One subsystem of S99_minglc_871_04-11-2021 (andreas-wagner-uzh/community-assembly-2022), a genome-scale metabolic model of an organism or community that the file does not name: 3 reactions.
The model file names no subsystems; reactions are grouped by the subsystem or pathway that their identifiers have in BiGG, VMH, KEGG or MetaCyc, so a group may be only a fragment of its pathway.

reaction | equation | compartment | EC | gene rule | PMID
N-Acetyl-D-glucosamine amidohydrolase | H2O + N-Acetyl-D-glucosamine <=> Acetate + gam | cytosol | - | - | -
Acetyl-CoA:D-glucosamine-6-phosphate N-acetyltransferase | Acetyl-CoA + gam6p => CoA + acgam6p | cytosol | - | - | -
N-Acetylneuraminate 9-phosphate pyruvate-lyase | Phosphate + N-Acetylneuraminate 9-phosphate <=> H2O + Phosphoenolpyruvate + acmanap | cytosol | - | - | -

Subsystem: Amino sugar and nucleotide sugar metabolism